Drug metabolism - other enzymes in Bacillus subtilis subsp. subtilis str. 168
Subsystem of Mergem of Model Exported from COBRA Toolbox translated to bigg (mergem v1.1.0) (felipeg210303/Bacillus_GEMs_Paper), a genome-scale metabolic model of Bacillus subtilis subsp. subtilis str. 168. It holds 3 reactions and 5 genes.
The model file names no subsystems; reactions are grouped by the subsystem or pathway that their identifiers have in BiGG, VMH, KEGG or MetaCyc, so a group may be only a fragment of its pathway.

1. 6-thioinosine5'-monophosphate:NAD+oxidoreductase (R_6TINS5MPOR), EC 1.1.1.205
   6-Thioinosine-5'-monophosphate + H2O|Water|HO-|OH-|h2o + NAD+|NAD|Nicotinamide adenine dinucleotide|DPN|Diphosphopyridine nucleotide|Nadide|Nicotinamideadeninedinucleotide|nad ⇌ 6-Thioxanthine5'-monophosphate + H+|h+ + NADH|DPNH|Nicotinamide adenine dinucleotide - reduced|Nicotinamideadeninedinucleotide-reduced|nadh  (unknown or cytosol or extracellular)
   Genes: putC or rocA

2. 6-thioxanthine5'-monophosphate:L-glutamineamido-ligase(AMP-forming) (6TXAN5MPAML), EC 6.3.5.2
   6-Thioxanthine5'-monophosphate + ATP|Adenosine 5'-triphosphate|atp + L-Glutamine|L-2-Aminoglutaramic acid|L-glutamine|l-glutamine + H2O|Water|HO-|OH-|h2o → 6-Thioguanosinemonophosphate + AMP|Adenosine 5'-monophosphate|Adenylic acid|Adenylate|5'-AMP|5'-Adenylic acid|5'-Adenosine monophosphate|Adenosine 5'-phosphate|amp + L-Glutamate|L-Glutamic acid|L-Glutaminic acid|L-glutamate|GLU|Glutamate|l-glutamate|Glutaminic acid|2-Aminoglutaric acid|glutamate|DL-Glutamate|DL-Glutaminic acid + Pyrophosphate|Pyrophosphoric acid|Diphosphate|PPi|diphosphate|pyrophosphate  (unknown or cytosol or extracellular)
   Genes: murG

3. 5'-deoxy-5-fluorocytidineaminohydrolase (R08221)
   5'-Deoxy-5-fluorocytidine + H2O|Water|HO-|OH-|h2o + H+|h+ → 5'-Deoxy-5-fluorouridine + NH3|Ammonia|Ammonium|NH4+|NH4plus|nh4+  (unknown or cytosol or extracellular)
   Genes: amyE or mdxD

Genes: amyE, mdxD, putC, rocA, murG